KBase model GCF_000341355.1: Valine, leucine and isoleucine degradation
Organism: Bartonella australis AUST/NH1
4 reactions and 2 genes.
The model file names no subsystems; reactions are grouped by the subsystem or pathway that their identifiers have in BiGG, VMH, KEGG or MetaCyc, so a group may be only a fragment of its pathway.

- H2O + (S)-3-Hydroxyisobutyryl-CoA -> CoA + H+ + 3-Hydroxyisobutyrate in the cytosol. (S)-3-Hydroxyisobutyryl-CoA hydrolase (EC 3.1.2.4), encoded by BANH1_RS03470. KEGG R05064.
- 2-Oxoglutarate + L-Isoleucine <-> L-Glutamate + 3MOP in the cytosol. L-Isoleucine:2-oxoglutarate aminotransferase (EC 2.6.1.42), encoded by BANH1_RS03930. KEGG R02199.
- 2-Oxoglutarate + L-Valine <-> L-Glutamate + 3-Methyl-2-oxobutanoate in the cytosol. L-Valine:2-oxoglutarate aminotransferase (EC 2.6.1.42, 2.6.1.6), encoded by BANH1_RS03930. KEGG R01214.
- 2-Oxoglutarate + L-Leucine <-> L-Glutamate + 4MOP in the cytosol. L-Leucine:2-oxoglutarate aminotransferase (EC 2.6.1.42, 2.6.1.6, 2.6.1.67), encoded by BANH1_RS03930. KEGG R01090.

Genes: BANH1_RS03470, BANH1_RS03930